One subsystem of SRR22360836_bin.2 (ParkinsonLab/Chicken_microbiome), a genome-scale metabolic model of an organism or community that the file does not name: 7 reactions and 5 genes.

1. Phosphoenolpyruvate:UDP-N-acetyl-D-glucosamine 1-carboxyvinyl-transferase, EC 2.5.1.7
   UDP-N-acetylglucosamine + Phosphoenolpyruvate => Phosphate + UDP-N-acetylglucosamine enolpyruvate  (cytosol)
   Genes: k141_3305_4421_3171

2. UDP-N-acetylmuramate:NADP+ oxidoreductase, EC 1.3.1.98, 1.1.1.158
   H+ + NADH + UDP-N-acetylglucosamine enolpyruvate => NAD + UDP-MurNAc  (cytosol)
   Genes: k141_36243_1557_2486

3. UDP-N-acetylmuramate:NADP+ oxidoreductase, EC 1.3.1.98, 1.1.1.158
   H+ + NADPH + UDP-N-acetylglucosamine enolpyruvate => NADP + UDP-MurNAc  (cytosol)
   Genes: k141_36243_1557_2486

4. D-AlanineD-Alanine ligase (ADP-forming), EC 6.3.2.4
   ATP + 2 D-Alanine => Phosphate + H+ + ADP + Ala-Ala  (cytosol)
   Genes: k141_53897_5082_4051

5. UDP-N-acetylmuramoyl-L-alanyl-D-glutamyl-L-lysine:alanyl-D-alanine ligase (ADP-forming), EC 6.3.2.10
   ATP + Ala-Ala + UDP-N-acetylmuramoyl-L-alanyl-D-glutamyl-L-lysine => Phosphate + H+ + ADP + UDP-N-acetylmuramoyl-L-alanyl-D-glutamyl-L-lysyl-D-alanyl-D-alanine  (cytosol)
   Genes: k141_53897_6452_5172

6. UDP-N-acetylmuramoyl-L-alanyl-D-glutamyl-meso-2,6-diaminoheptanedioate:D-alanyl-D-alanine ligase(ADP-forming), EC 6.3.2.10
   ATP + Ala-Ala + UDP-N-acetylmuramoyl-L-alanyl-D-gamma-glutamyl-meso-2-6-diaminopimelate => Phosphate + H+ + ADP + UDP-N-acetylmuramoyl-L-alanyl-D-glutamyl-6-carboxy-L-lysyl-D-alanyl- D-alanine  (cytosol)
   Genes: k141_53897_6452_5172

7. UDP-N-acetylmuramoyl-L-alanyl-D-glutamate:(L)-meso-2,6-diaminoheptanedioate gamma-ligase (ADP-forming), EC 6.3.2.13
   ATP + meso-2,6-Diaminopimelate + UDP-N-acetylmuramoyl-L-alanyl-D-glutamate => Phosphate + H+ + ADP + UDP-N-acetylmuramoyl-L-alanyl-D-gamma-glutamyl-meso-2-6-diaminopimelate  (cytosol)
   Genes: k141_95000_880_2346

Genes: k141_3305_4421_3171, k141_53897_5082_4051, k141_95000_880_2346, k141_36243_1557_2486, k141_53897_6452_5172

Subsystem: UDP-N-acetylmuramoyl-pentapeptide biosynthesis III (meso-diaminopimelate containing)